One subsystem of AzL1_transposed_filled_constrained (YahyaFarooqi/AntiGEM), a genome-scale metabolic model of Bacillus subtilis subsp. subtilis str. 168: 10 reactions and 15 genes.
The model file names no subsystems; reactions are grouped by the subsystem or pathway that their identifiers have in BiGG, VMH, KEGG or MetaCyc, so a group may be only a fragment of its pathway.

reaction | equation | compartment | EC | gene rule | PMID
Acetylglutamate kinase | N-Acetyl-L-glutamate + ATP → N-Acetyl-L-glutamyl 5-phosphate + ADP | cytosol | 2.7.2.8 | argB [BSU11210] | -
N-acetyl-g-glutamyl-phosphate reductase | N-Acetyl-L-glutamyl 5-phosphate + H+ + Nicotinamide adenine dinucleotide phosphate - reduced → N-Acetyl-L-glutamate 5-semialdehyde + Nicotinamide adenine dinucleotide phosphate + Phosphate | cytosol | 1.2.1.38 | argC [BSU11190] | -
Acetylornithine transaminase | N-Acetyl-L-glutamate 5-semialdehyde + L-Glutamate → N2-Acetyl-L-ornithine + 2-Oxoglutarate | cytosol | 2.6.1.11 | argD [BSU11220] | -
Argininosuccinate synthase | L-Aspartate + ATP + L-Citrulline → AMP + N(omega)-(L-Arginino)succinate + H+ + Diphosphate | cytosol | 6.3.4.5 | argG [BSU29450] | -
Argininosuccinate lyase | N(omega)-(L-Arginino)succinate → L-Arginine + Fumarate | cytosol | 4.3.2.1 | argH [BSU29440] | -
Carbamoyl-phosphate synthase (glutamine-hydrolysing) | 2 ATP + L-Glutamine + H2O + Bicarbonate → 2 ADP + Carbamoyl phosphate + L-Glutamate + 2 H+ + Phosphate | cytosol | 6.3.5.5 | (carA [BSU11230] and carB [BSU11240]) or (pyrAA [BSU15510] and pyrAB [BSU15520]) | -
Glutamate 5-kinase | ATP + L-Glutamate → ADP + L-Glutamate 5-phosphate | cytosol | 2.7.2.11 | proB [BSU13120] or proJ [BSU18470] | -
Glutamate-5-semialdehyde dehydrogenase | L-Glutamate 5-phosphate + H+ + Nicotinamide adenine dinucleotide phosphate - reduced → L-Glutamate 5-semialdehyde + Nicotinamide adenine dinucleotide phosphate + Phosphate | cytosol | 1.2.1.41 | proA [BSU13130] | -
L-glutamate 5-semialdehyde dehydratase (spontaneous) | L-Glutamate 5-semialdehyde → 1-Pyrroline-5-carboxylate + H2O + H+ | cytosol | - | - | -
Pyrroline-5-carboxylate reductase | 1-Pyrroline-5-carboxylate + 2 H+ + Nicotinamide adenine dinucleotide phosphate - reduced → Nicotinamide adenine dinucleotide phosphate + L-Proline | cytosol | 1.5.1.2 | proCC [BSU12910] or proH [BSU18480] or proI [BSU23800] | -

Subsystem: Arginine and proline metabolism